Flavonoid, isoflavonoid, and polyphenol metabolism in Bacillus cereus VDM034
Subsystem of AGORA2 Bacillus cereus VDM034, a genome-scale metabolic model of Bacillus cereus VDM034, version 2.01. It holds 38 reactions and 25 genes.

reaction | equation | compartment | EC | gene rule | PMID
AHDNMT: S-Adenosyl-L-methionine:Anhalonidine O-methyltransferase | Anhalonidine + S-Adenosyl-L-methionine ⇌ S-Adenosyl-L-homocysteine + Anhalonine + proton | cytosol | - | IKO_RS03470 or WP_002186420.1 | -
AKMT: S-adenosyl-L-methionine:aklanonate O-methyltransferase | Aklanonic acid + S-Adenosyl-L-methionine ⇌ S-Adenosyl-L-homocysteine + Aklanonic acid methyl ester | cytosol | - | IKO_RS03470 or WP_002186420.1 | -
AMZMT: S-Adenosyl-L-methionine:zymosterol C-methyltransferase | S-Adenosyl-L-methionine + zymosterol ⇌ S-Adenosyl-L-homocysteine + Fecosterol + proton | cytosol | - | IKO_RS08070 or WP_002189492.1 | -
CARTNLMT: S-Adenosyl-L-methionine: Cycloartenol Methyltransferase | S-Adenosyl-L-methionine + Cycloartenol ⇌ 24-Methylenecycloartanol + S-Adenosyl-L-homocysteine + proton | cytosol | - | WP_002189492.1 or IKO_RS08070 | -
CTHNMT: S-Adenosyl-L-methionine:D-cathine N-methyltransferase | S-Adenosyl-L-methionine + Cathine ⇌ S-Adenosyl-L-homocysteine + proton + (+)-Pseudoephedrine | cytosol | - | IKO_RS03470 or WP_002186420.1 | -
DMPTCNMT: S-adenosyl-L-methionine:4-demethylpremithramycinone O-methyltransferase | 4-Demethylpremithramycinone + S-Adenosyl-L-methionine ⇌ S-Adenosyl-L-homocysteine + proton + Premithramycinone | cytosol | - | WP_002186420.1 or IKO_RS03470 | -
DMSDMT: S-adenosyl-L-methionine:demethylspheroidene O-methyltransferase | S-Adenosyl-L-methionine + Hydroxyspirilloxanthin ⇌ S-Adenosyl-L-homocysteine + proton + Spirilloxanthin | cytosol | - | IKO_RS03470 or WP_002186420.1 | -
DMSDNMT: S-adenosyl-L-methionine:demethylspheroidene O-methyltransferase | 3,4-Dehydrorhodopin + S-Adenosyl-L-methionine ⇌ S-Adenosyl-L-homocysteine + Anhydrorhodovibrin + proton | cytosol | - | IKO_RS03470 or WP_002186420.1 | -
DMSPDMT: S-adenosyl-L-methionine:demethylspheroidene O-methyltransferase | S-Adenosyl-L-methionine + Demethylspheroidene ⇌ S-Adenosyl-L-homocysteine + proton + Spheroidene | cytosol | - | IKO_RS03470 or WP_002186420.1 | -
DMSPDNMT: S-adenosyl-L-methionine:demethylspheroidene O-methyltransferase | 3,4-Dihydrorhodovibrin + S-Adenosyl-L-methionine ⇌ S-Adenosyl-L-homocysteine + proton + 3,4,3,4-Tetrahydrospirilloxanthin | cytosol | - | WP_002186420.1 or IKO_RS03470 | -
DMTHSMT: S-adenosyl-L-methionine:demethylspheroidene O-methyltransferase | S-Adenosyl-L-methionine + Rhodopin ⇌ 3,4-Dihydroanhydrorhodovibrin + S-Adenosyl-L-homocysteine + proton | cytosol | - | IKO_RS03470 or WP_002186420.1 | -
FMLTNMT: S-Adenosyl-L-methionine: Floramultine O-methyltransferase | S-Adenosyl-L-methionine + Floramultine ⇌ S-Adenosyl-L-homocysteine + proton + Kreysigine | cytosol | - | IKO_RS03470 or WP_002186420.1 | -
HMBQMT: S-Adenosyl-L-methionine: 2-Hexaprenyl-6-methoxy-1,4-benzoquinone methyltransferase | 2-Hexaprenyl-6-methoxy-1,4-benzoquinone + S-Adenosyl-L-methionine ⇌ 2-Hexaprenyl-3-methyl-6-methoxy-1,4-benzoquinone + S-Adenosyl-L-homocysteine + proton | cytosol | - | WP_002186420.1 or IKO_RS03470 | -
HPHPMT: S-Adenosyl-L-methionine: 2-Hexaprenyl-6-hydroxyphenol methyltransferase | 2-Hexaprenyl-6-hydroxyphenol + S-Adenosyl-L-methionine ⇌ 2-Hexaprenyl-6-methoxyphenol + S-Adenosyl-L-homocysteine + proton | cytosol | - | WP_002186420.1 or IKO_RS03470 | -
IACBNMT: S-Adenosyl-L-methionine:Isoandrocymbine O-methyltransferase | S-Adenosyl-L-methionine + Isoandrocymbine ⇌ S-Adenosyl-L-homocysteine + proton + O-Methylandrocymbine | cytosol | - | IKO_RS03470 or WP_002186420.1 | -
JHIIIMT: S-adenosyl-L-methionine:juvenile hormone III acid O-methyltransferase | S-Adenosyl-L-methionine + Juvenile hormone III acid ⇌ S-Adenosyl-L-homocysteine + Juvenile hormone III | cytosol | - | WP_002186420.1 or IKO_RS03470 | -
MBQMT: S-adenosyl-L-methionine:2-methyl-6-phytyl-1,4-benzoquinol C3-methyltransferase | 2-Methyl-6-phytylquinol + S-Adenosyl-L-methionine ⇌ 2,3-Dimethyl-5-phytylquinol + S-Adenosyl-L-homocysteine + proton | cytosol | - | IKO_RS03470 or WP_002186420.1 | -
MDHHTMT: S-adenosyl-L-methionine:16-methoxy-2,3-dihydro-3-hydroxytabersonine N-methyltransferase | 16-Methoxy-2,3-dihydro-3-hydroxytabersonine + S-Adenosyl-L-methionine ⇌ S-Adenosyl-L-homocysteine + Deacetoxyvindoline + proton | cytosol | - | WP_002011854.1 or IKO_RS05185 | -
NEDNMT: S-Adenosyl-L-methionine:norephedrine N-methyltransferase | S-Adenosyl-L-methionine + Norephedrine ⇌ S-Adenosyl-L-homocysteine + Ephedrine + proton | cytosol | - | WP_002186420.1 or IKO_RS03470 | -
NGNTMT: S-adenosyl-L-methionine:nogalonic-acid O-methyltransferase | S-Adenosyl-L-methionine + Nogalonic acid ⇌ S-Adenosyl-L-homocysteine + Nogalonic acid methyl ester | cytosol | - | WP_002186420.1 or IKO_RS03470 | -
DHMISHL: 2,7-dihydroxy-4-methoxyisoflavanone hydro-lyase | 2,7-Dihydroxy-4-methoxyisoflavanone ⇌ Formononetin + Water | cytosol | - | WP_002128926.1 | -
DOLH: Deoxylimonate A-ring-lactonohydrolase | Deoxylimonate + Water ⇌ Deoxylimononic acid D-ring-lactone + proton | cytosol | - | IKO_RS06270 or IKO_RS19865 | -
GCNCNR: Gamma-Coniceine reductase | gamma-Coniceine + Nicotinamide adenine dinucleotide phosphate - reduced ⇌ Coniine + Nicotinamide adenine dinucleotide phosphate | cytosol | - | WP_002029484.1 | -
HCCOAHCLT: hydroxycinnamoyl-CoA:anthocyanidin 3,5-diglucoside 5-O-glucoside-6-O-hydroxycinnamoyltransferase | Caffeoyl-CoA + Pelargonidin 3,5-di-beta-D-glucoside ⇌ Coenzyme A + proton + Pelargonidin 3-glucoside 5-caffeoylglucoside | cytosol | - | IKO_RS23675 | -
HCCOAHCMLT: hydroxycinnamoyl-CoA:anthocyanidin 3,5-diglucoside 5-O-glucoside-6-O-hydroxycinnamoyltransferase | Caffeoyl-CoA + Delphinidin 3,5-diglucoside ⇌ Coenzyme A + Delphinidin 3-glucoside 5-caffoyl-glucoside + proton | cytosol | - | IKO_RS23675 | -
HCCOAHCT: hydroxycinnamoyl-CoA:anthocyanidin 3,5-diglucoside 5-O-glucoside-6-O-hydroxycinnamoyltransferase | 4-coumaroyl-CoA(4-) + Pelargonidin 3,5-di-beta-D-glucoside ⇌ Pelargonidin 3-O-beta-D-glucoside 5-O-(6-coumaroyl-beta-D-glucoside) + Coenzyme A | cytosol | - | IKO_RS23675 | -
HCLCOAHCT: hydroxycinnamoyl-CoA:anthocyanidin 3,5-diglucoside 5-O-glucoside-6-O-hydroxycinnamoyltransferase | 4-coumaroyl-CoA(4-) + Delphinidin 3,5-diglucoside ⇌ Delphinidin 3-O-beta-D-glucoside 5-O-(6-coumaroyl-beta-D-glucoside) + Coenzyme A | cytosol | - | IKO_RS23675 | -
HCMLCOAHCLT: hydroxycinnamoyl-CoA:anthocyanidin 3,5-diglucoside 5-O-glucoside-6-O-hydroxycinnamoyltransferase | Caffeoyl-CoA + Cyanin ⇌ Cyanidin 3-glucoside 5-caffeoylglucoside + Coenzyme A + proton | cytosol | - | IKO_RS23675 | -
HCMLCOAHCT: hydroxycinnamoyl-CoA:anthocyanidin 3,5-diglucoside 5-O-glucoside-6-O-hydroxycinnamoyltransferase | 4-coumaroyl-CoA(4-) + Cyanin ⇌ Cyanidin 3-O-beta-D-glucoside 5-O-(6-coumaroyl-beta-D-glucoside) + Coenzyme A | cytosol | - | IKO_RS23675 | -
HDHGHL: 2-hydroxy-2,3-dihydrogenistein hydro-lyase (genistein-forming) | 2-Hydroxy-2,3-dihydrogenistein ⇌ Genistein + Water | cytosol | - | WP_002128926.1 | -
KVTNHHL: Kievitone-hydrate hydro-lyase | Kievitone hydrate ⇌ Water + Kievitone | cytosol | - | IKO_RS14255 | -
MBFRLAAH: 4-Methylumbelliferyl-acetate acylhydrolase | 4-Methylumbelliferyl acetate + Water ⇌ Acetate + proton + Hymecromone | cytosol | - | WP_002187320.1 | -
MNDLTOR: (R)-mandelate:NAD+ 2-oxidoreductase | Nicotinamide adenine dinucleotide + (R)-Mandelate ⇌ Benzoylformate + proton + Nicotinamide adenine dinucleotide - reduced | cytosol | - | IKO_RS08910 or IKO_RS15175 or WP_002014577.1 or WP_002189587.1 | -
RCTRNLOR: (R)-(+)-Citronellal:NAD+ Oxidoreductase | Water + Nicotinamide adenine dinucleotide + (R)-(+)-Citronellal ⇌ Citronellate + 2 proton + Nicotinamide adenine dinucleotide - reduced | cytosol | - | WP_002189587.1 or WP_002014577.1 or IKO_RS15175 or IKO_RS08910 | -
SCTRNLOR: (S)-(-)-Citronellal:NAD+ Oxidoreductase | Water + Nicotinamide adenine dinucleotide + (S)-3,7-Dimethyloct-6-enal ⇌ Citronellate + 2 proton + Nicotinamide adenine dinucleotide - reduced | cytosol | - | WP_002014577.1 or WP_002189587.1 or IKO_RS08910 or IKO_RS15175 | -
THIFHL: 2,7,4-trihydroxyisoflavanone hydro-lyase (daidzein-forming) | 2,7,4-Trihydroxyisoflavanone ⇌ Daidzein + Water | cytosol | - | WP_002128926.1 | -
VXNTHNNI: violaxanthin-neoxanthin isomerase (epoxide-opening) | Violaxanthin ⇌ Neoxanthin | cytosol | - | WP_002188882.1 or IKO_RS09180 or WP_002190297.1 or WP_002191086.1 or WP_002014767.1 or WP_002142816.1 or WP_002030998.1 or WP_002141416.1 | -
VXTHNNXI: violaxanthin-neoxanthin isomerase (epoxide-opening) | 9-cis-Neoxanthin ⇌ 9-cis-Violaxanthin | cytosol | - | WP_002141416.1 or WP_002030998.1 or WP_002014767.1 or WP_002142816.1 or WP_002191086.1 or WP_002190297.1 or IKO_RS09180 or WP_002188882.1 | -